AGORA2 Escherichia coli KTE58: Purine catabolism
Organism: Escherichia coli KTE58
17 reactions and 28 genes.

reaction | equation | compartment | EC | gene rule | PMID
5aizc decarboxylase | 5-amino-1-(5-phospho-D-ribosyl)imidazole-4-carboxylate + H+ → 5-amino-1-(5-phospho-D-ribosyl)imidazole + CO2 | cytosol | 4.1.1.21 | (A1SO_RS18545 and A1SO_RS18550) or A1SO_RS18550 or A1SO_RS18545 | -
5-Hydroxyisourate amidohydrolase | 5-Hydroxyisourate + H2O ⇌ 5-Hydroxy-2-oxo-4-ureido-2,5-dihydro-1H-imidazole-5-carboxylate + H+ | cytosol | - | WP_000126545.1 or A1SO_RS16160 | -
Adenosine Deaminase | Adenosine + H2O + H+ → Inosine + Ammonium | cytosol | 3.5.4.4 | A1SO_RS13435 or WP_000567511.1 | -
Purine-Nucleoside Phosphorylase (Inosine) | Inosine + phosphate ⇌ Hypoxanthine + alpha-D-Ribose 1-phosphate | cytosol | 2.4.2.1, 2.4.2.15 | A1SO_RS21075 or A1SO_RS09355 or (WP_000283878.1 or WP_000224879.1) | -
Purine-Nucleoside Phosphorylase (Deoxyinosine) | Deoxyinosine + phosphate ⇌ 2-Deoxy-D-ribose 1-phosphate + Hypoxanthine | cytosol | 2.4.2.1, 2.4.2.4 | A1SO_RS21075 or A1SO_RS09355 or (WP_000283878.1 or WP_000224879.1) | -
Purine-Nucleoside Phosphorylase (Deoxyadenosine) | 2-deoxyadenosine + phosphate ⇌ 2-Deoxy-D-ribose 1-phosphate + Adenine | cytosol | 2.4.2.1 | A1SO_RS21075 or A1SO_RS09355 or (WP_000283878.1 or WP_000224879.1) | -
Purine-Nucleoside Phosphorylase (Deoxyguanosine) | Deoxyguanosine + phosphate ⇌ 2-Deoxy-D-ribose 1-phosphate + Guanine | cytosol | 2.4.2.1, 2.4.2.4 | A1SO_RS21075 or A1SO_RS09355 or (WP_000283878.1 or WP_000224879.1) | -
Guanine Deaminase | Guanine + H2O + H+ → Ammonium + Xanthine | cytosol | 3.5.4.3 | (A1SO_RS06945 or WP_001296347.1) or (A1SO_RS13435 or WP_000567511.1) | -
Xanthine phosphoribosyltransferase, reversible | Diphosphate + Xanthosine 5-phosphate ⇌ 5-Phospho-alpha-D-ribose 1-diphosphate + Xanthine | cytosol | 2.4.2.22, 2.4.2.8 | A1SO_RS20370 or A1SO_RS19710 or WP_001291988.1 | -
Xanthine:NAD+ Oxidoreductase | H2O + NAD+ + Xanthine → H+ + NADH + Urate | cytosol | 1.17.1.4 | A1SO_RS07030 and A1SO_RS07025 and A1SO_RS07020 | -
Purine-Nucleoside Phosphorylase (Guanosine) | Guanosine + phosphate ⇌ Guanine + alpha-D-Ribose 1-phosphate | cytosol | 2.4.2.1, 2.4.2.15 | A1SO_RS21075 or A1SO_RS09355 or (WP_000283878.1 or WP_000224879.1) | -
Purine nucleoside:orthophosphate ribosyltransferase | Nebularine + phosphate ⇌ Purine + alpha-D-Ribose 1-phosphate | cytosol | - | WP_000224879.1 or WP_000283878.1 | -
adenosine hydrolase | Adenosine + H2O → Adenine + D-ribose | cytosol | 3.2.2.8 | A1SO_RS20860 or A1SO_RS10455 | -
allantoinase | Allantoin + H2O → allantoate + H+ | cytosol | 3.5.2.5 | A1SO_RS18600 | -
5-Nucleotidase (IMP) | H2O + IMP → Inosine + phosphate | cytosol | 3.1.3.5, 3.1.3.99 | A1SO_RS00905 or A1SO_RS18760 or A1SO_RS00895 or A1SO_RS00910 | -
ureidoglycolate dehydrogenase | NAD+ + (-)-Ureidoglycolate → H+ + NADH + Oxalureate | cytosol | 1.1.1.154 | (WP_000214536.1 or WP_000703882.1 or A1SO_RS18575) or (WP_000214536.1 or WP_000703882.1 or A1SO_RS18575) | -
(S)-urdglyc[c]:nad[c]P+ oxidoreductase | NADP+ + (-)-Ureidoglycolate ⇌ H+ + NADPH + Oxalureate | cytosol | 1.1.1.154 | (WP_000214536.1 or WP_000703882.1 or A1SO_RS18575) or (WP_000214536.1 or A1SO_RS18575 or WP_000703882.1) | -